Propanoate metabolism in Sulcia muelleri (strain CARI)
Subsystem of Path2Models BMID000000141803, a genome-scale metabolic model of Sulcia muelleri (strain CARI). It holds 4 reactions and 4 genes.
The model assigns no subsystems; reactions are grouped by the KEGG pathway of their KEGG reaction, so a group may be only a fragment of its pathway. Arrows are two-way because the pipeline did not curate directions.

1. ATP:propanoate phosphotransferase (MNXR4375_i), EC 2.7.2.1, 2.7.2.15
   ATP + propionate <-> propanoyl phosphate + ADP  (intracellular)
   Genes: SMCARI_124

2. propanoyl-CoA:phosphate propanoyltransferase (MNXR4501_i), EC 2.3.1.8, 2.3.1.n10
   CoA + propanoyl phosphate <-> propionyl-CoA(4-) + phosphate  (intracellular)
   Genes: SMCARI_123

3. Succinate:CoA ligase (ADP-forming) (MNXR4958_i), EC 6.2.1.4, 6.2.1.5
   ADP + phosphate + succinyl-CoA(5-) <-> CoA + succinate(2-) + ATP  (intracellular)
   Genes: SMCARI_094 or SMCARI_170

4. Succinate:CoA ligase (GDP-forming) (MNXR55927_i), EC 6.2.1.4
   H(+) + CoA + succinate(2-) + GTP <-> GDP(2-) + phosphate + succinyl-CoA(5-)  (intracellular)
   Genes: SMCARI_094 or SMCARI_170